Reactions with no subsystem in Homo sapiens (part 5 of 17)
Subsystem of EC_HMR (SysBioChalmers/EnzymeConstrained_humanModels), a genome-scale metabolic model of Homo sapiens. It holds 5179 reactions.

910. (arm)
   [apotransferin] + 349 ATP + 349 H2O → pmet_HMR_5280  (lysosome)

911. (No1)
   1.56318e-07 prot_P10619 [peroxisome] + pmet_HMR_5280 [lysosome] → 349 ADP [lysosome] + 61 alanine [lysosome] + 27 arginine [lysosome] + 34 asparagine [lysosome] + 45 aspartate [lysosome] + 40 cysteine [lysosome] + 42 glutamate [lysosome] + 17 glutamine [lysosome] + 52 glycine [lysosome] + 19 histidine [lysosome] + 15 isoleucine [lysosome] + 65 leucine [lysosome] + 58 lysine [lysosome] + 10 methionine [lysosome] + 28 phenylalanine [lysosome] + 349 Pi [lysosome] + 32 proline [lysosome] + 41 serine [lysosome] + 30 threonine [lysosome] + 8 tryptophan [lysosome] + 26 tyrosine [lysosome] + 48 valine [lysosome]

912. (No2)
   2.77778e-06 prot_P08311 [peroxisome] + pmet_HMR_5280 [lysosome] → 349 ADP [lysosome] + 61 alanine [lysosome] + 27 arginine [lysosome] + 34 asparagine [lysosome] + 45 aspartate [lysosome] + 40 cysteine [lysosome] + 42 glutamate [lysosome] + 17 glutamine [lysosome] + 52 glycine [lysosome] + 19 histidine [lysosome] + 15 isoleucine [lysosome] + 65 leucine [lysosome] + 58 lysine [lysosome] + 10 methionine [lysosome] + 28 phenylalanine [lysosome] + 349 Pi [lysosome] + 32 proline [lysosome] + 41 serine [lysosome] + 30 threonine [lysosome] + 8 tryptophan [lysosome] + 26 tyrosine [lysosome] + 48 valine [lysosome]

913. (No3)
   6.03865e-06 prot_Q99538 [peroxisome] + pmet_HMR_5280 [lysosome] → 349 ADP [lysosome] + 61 alanine [lysosome] + 27 arginine [lysosome] + 34 asparagine [lysosome] + 45 aspartate [lysosome] + 40 cysteine [lysosome] + 42 glutamate [lysosome] + 17 glutamine [lysosome] + 52 glycine [lysosome] + 19 histidine [lysosome] + 15 isoleucine [lysosome] + 65 leucine [lysosome] + 58 lysine [lysosome] + 10 methionine [lysosome] + 28 phenylalanine [lysosome] + 349 Pi [lysosome] + 32 proline [lysosome] + 41 serine [lysosome] + 30 threonine [lysosome] + 8 tryptophan [lysosome] + 26 tyrosine [lysosome] + 48 valine [lysosome]

914. (No4)
   4.56871e-05 prot_Q9UBR2 [peroxisome] + pmet_HMR_5280 [lysosome] → 349 ADP [lysosome] + 61 alanine [lysosome] + 27 arginine [lysosome] + 34 asparagine [lysosome] + 45 aspartate [lysosome] + 40 cysteine [lysosome] + 42 glutamate [lysosome] + 17 glutamine [lysosome] + 52 glycine [lysosome] + 19 histidine [lysosome] + 15 isoleucine [lysosome] + 65 leucine [lysosome] + 58 lysine [lysosome] + 10 methionine [lysosome] + 28 phenylalanine [lysosome] + 349 Pi [lysosome] + 32 proline [lysosome] + 41 serine [lysosome] + 30 threonine [lysosome] + 8 tryptophan [lysosome] + 26 tyrosine [lysosome] + 48 valine [lysosome]

915. (No5)
   0.000109794 prot_P09668 [peroxisome] + pmet_HMR_5280 [lysosome] → 349 ADP [lysosome] + 61 alanine [lysosome] + 27 arginine [lysosome] + 34 asparagine [lysosome] + 45 aspartate [lysosome] + 40 cysteine [lysosome] + 42 glutamate [lysosome] + 17 glutamine [lysosome] + 52 glycine [lysosome] + 19 histidine [lysosome] + 15 isoleucine [lysosome] + 65 leucine [lysosome] + 58 lysine [lysosome] + 10 methionine [lysosome] + 28 phenylalanine [lysosome] + 349 Pi [lysosome] + 32 proline [lysosome] + 41 serine [lysosome] + 30 threonine [lysosome] + 8 tryptophan [lysosome] + 26 tyrosine [lysosome] + 48 valine [lysosome]

916. (No6)
   1.02881e-05 prot_P53634 [peroxisome] + pmet_HMR_5280 [lysosome] → 349 ADP [lysosome] + 61 alanine [lysosome] + 27 arginine [lysosome] + 34 asparagine [lysosome] + 45 aspartate [lysosome] + 40 cysteine [lysosome] + 42 glutamate [lysosome] + 17 glutamine [lysosome] + 52 glycine [lysosome] + 19 histidine [lysosome] + 15 isoleucine [lysosome] + 65 leucine [lysosome] + 58 lysine [lysosome] + 10 methionine [lysosome] + 28 phenylalanine [lysosome] + 349 Pi [lysosome] + 32 proline [lysosome] + 41 serine [lysosome] + 30 threonine [lysosome] + 8 tryptophan [lysosome] + 26 tyrosine [lysosome] + 48 valine [lysosome]

917. (No7)
   8.84643e-06 prot_P07339 [peroxisome] + pmet_HMR_5280 [lysosome] → 349 ADP [lysosome] + 61 alanine [lysosome] + 27 arginine [lysosome] + 34 asparagine [lysosome] + 45 aspartate [lysosome] + 40 cysteine [lysosome] + 42 glutamate [lysosome] + 17 glutamine [lysosome] + 52 glycine [lysosome] + 19 histidine [lysosome] + 15 isoleucine [lysosome] + 65 leucine [lysosome] + 58 lysine [lysosome] + 10 methionine [lysosome] + 28 phenylalanine [lysosome] + 349 Pi [lysosome] + 32 proline [lysosome] + 41 serine [lysosome] + 30 threonine [lysosome] + 8 tryptophan [lysosome] + 26 tyrosine [lysosome] + 48 valine [lysosome]

918. (No8)
   7.71605e-07 prot_O96009 [peroxisome] + pmet_HMR_5280 [lysosome] → 349 ADP [lysosome] + 61 alanine [lysosome] + 27 arginine [lysosome] + 34 asparagine [lysosome] + 45 aspartate [lysosome] + 40 cysteine [lysosome] + 42 glutamate [lysosome] + 17 glutamine [lysosome] + 52 glycine [lysosome] + 19 histidine [lysosome] + 15 isoleucine [lysosome] + 65 leucine [lysosome] + 58 lysine [lysosome] + 10 methionine [lysosome] + 28 phenylalanine [lysosome] + 349 Pi [lysosome] + 32 proline [lysosome] + 41 serine [lysosome] + 30 threonine [lysosome] + 8 tryptophan [lysosome] + 26 tyrosine [lysosome] + 48 valine [lysosome]

919. (No9)
   5.55556e-06 prot_P07711 [peroxisome] + pmet_HMR_5280 [lysosome] → 349 ADP [lysosome] + 61 alanine [lysosome] + 27 arginine [lysosome] + 34 asparagine [lysosome] + 45 aspartate [lysosome] + 40 cysteine [lysosome] + 42 glutamate [lysosome] + 17 glutamine [lysosome] + 52 glycine [lysosome] + 19 histidine [lysosome] + 15 isoleucine [lysosome] + 65 leucine [lysosome] + 58 lysine [lysosome] + 10 methionine [lysosome] + 28 phenylalanine [lysosome] + 349 Pi [lysosome] + 32 proline [lysosome] + 41 serine [lysosome] + 30 threonine [lysosome] + 8 tryptophan [lysosome] + 26 tyrosine [lysosome] + 48 valine [lysosome]

920. (No10)
   1.78063e-06 prot_O60911 [peroxisome] + pmet_HMR_5280 [lysosome] → 349 ADP [lysosome] + 61 alanine [lysosome] + 27 arginine [lysosome] + 34 asparagine [lysosome] + 45 aspartate [lysosome] + 40 cysteine [lysosome] + 42 glutamate [lysosome] + 17 glutamine [lysosome] + 52 glycine [lysosome] + 19 histidine [lysosome] + 15 isoleucine [lysosome] + 65 leucine [lysosome] + 58 lysine [lysosome] + 10 methionine [lysosome] + 28 phenylalanine [lysosome] + 349 Pi [lysosome] + 32 proline [lysosome] + 41 serine [lysosome] + 30 threonine [lysosome] + 8 tryptophan [lysosome] + 26 tyrosine [lysosome] + 48 valine [lysosome]

921. (No11)
   3.0525e-06 prot_P43235 [peroxisome] + pmet_HMR_5280 [lysosome] → 349 ADP [lysosome] + 61 alanine [lysosome] + 27 arginine [lysosome] + 34 asparagine [lysosome] + 45 aspartate [lysosome] + 40 cysteine [lysosome] + 42 glutamate [lysosome] + 17 glutamine [lysosome] + 52 glycine [lysosome] + 19 histidine [lysosome] + 15 isoleucine [lysosome] + 65 leucine [lysosome] + 58 lysine [lysosome] + 10 methionine [lysosome] + 28 phenylalanine [lysosome] + 349 Pi [lysosome] + 32 proline [lysosome] + 41 serine [lysosome] + 30 threonine [lysosome] + 8 tryptophan [lysosome] + 26 tyrosine [lysosome] + 48 valine [lysosome]

922. (No12)
   6.31313e-06 prot_P25774 [peroxisome] + pmet_HMR_5280 [lysosome] → 349 ADP [lysosome] + 61 alanine [lysosome] + 27 arginine [lysosome] + 34 asparagine [lysosome] + 45 aspartate [lysosome] + 40 cysteine [lysosome] + 42 glutamate [lysosome] + 17 glutamine [lysosome] + 52 glycine [lysosome] + 19 histidine [lysosome] + 15 isoleucine [lysosome] + 65 leucine [lysosome] + 58 lysine [lysosome] + 10 methionine [lysosome] + 28 phenylalanine [lysosome] + 349 Pi [lysosome] + 32 proline [lysosome] + 41 serine [lysosome] + 30 threonine [lysosome] + 8 tryptophan [lysosome] + 26 tyrosine [lysosome] + 48 valine [lysosome]

923. (No13)
   7.63126e-07 prot_P07858 [peroxisome] + pmet_HMR_5280 [lysosome] → 349 ADP [lysosome] + 61 alanine [lysosome] + 27 arginine [lysosome] + 34 asparagine [lysosome] + 45 aspartate [lysosome] + 40 cysteine [lysosome] + 42 glutamate [lysosome] + 17 glutamine [lysosome] + 52 glycine [lysosome] + 19 histidine [lysosome] + 15 isoleucine [lysosome] + 65 leucine [lysosome] + 58 lysine [lysosome] + 10 methionine [lysosome] + 28 phenylalanine [lysosome] + 349 Pi [lysosome] + 32 proline [lysosome] + 41 serine [lysosome] + 30 threonine [lysosome] + 8 tryptophan [lysosome] + 26 tyrosine [lysosome] + 48 valine [lysosome]

924. (No14)
   6.66773e-06 prot_Q5IS74 [peroxisome] + pmet_HMR_5280 [lysosome] → 349 ADP [lysosome] + 61 alanine [lysosome] + 27 arginine [lysosome] + 34 asparagine [lysosome] + 45 aspartate [lysosome] + 40 cysteine [lysosome] + 42 glutamate [lysosome] + 17 glutamine [lysosome] + 52 glycine [lysosome] + 19 histidine [lysosome] + 15 isoleucine [lysosome] + 65 leucine [lysosome] + 58 lysine [lysosome] + 10 methionine [lysosome] + 28 phenylalanine [lysosome] + 349 Pi [lysosome] + 32 proline [lysosome] + 41 serine [lysosome] + 30 threonine [lysosome] + 8 tryptophan [lysosome] + 26 tyrosine [lysosome] + 48 valine [lysosome]

925. (No15)
   7.63126e-07 prot_P56202 [peroxisome] + pmet_HMR_5280 [lysosome] → 349 ADP [lysosome] + 61 alanine [lysosome] + 27 arginine [lysosome] + 34 asparagine [lysosome] + 45 aspartate [lysosome] + 40 cysteine [lysosome] + 42 glutamate [lysosome] + 17 glutamine [lysosome] + 52 glycine [lysosome] + 19 histidine [lysosome] + 15 isoleucine [lysosome] + 65 leucine [lysosome] + 58 lysine [lysosome] + 10 methionine [lysosome] + 28 phenylalanine [lysosome] + 349 Pi [lysosome] + 32 proline [lysosome] + 41 serine [lysosome] + 30 threonine [lysosome] + 8 tryptophan [lysosome] + 26 tyrosine [lysosome] + 48 valine [lysosome]

926. (No16)
   9.57854e-05 prot_Q9UBX1 [peroxisome] + pmet_HMR_5280 [lysosome] → 349 ADP [lysosome] + 61 alanine [lysosome] + 27 arginine [lysosome] + 34 asparagine [lysosome] + 45 aspartate [lysosome] + 40 cysteine [lysosome] + 42 glutamate [lysosome] + 17 glutamine [lysosome] + 52 glycine [lysosome] + 19 histidine [lysosome] + 15 isoleucine [lysosome] + 65 leucine [lysosome] + 58 lysine [lysosome] + 10 methionine [lysosome] + 28 phenylalanine [lysosome] + 349 Pi [lysosome] + 32 proline [lysosome] + 41 serine [lysosome] + 30 threonine [lysosome] + 8 tryptophan [lysosome] + 26 tyrosine [lysosome] + 48 valine [lysosome]

927. (No17)
   7.71605e-07 prot_P14091 [peroxisome] + pmet_HMR_5280 [lysosome] → 349 ADP [lysosome] + 61 alanine [lysosome] + 27 arginine [lysosome] + 34 asparagine [lysosome] + 45 aspartate [lysosome] + 40 cysteine [lysosome] + 42 glutamate [lysosome] + 17 glutamine [lysosome] + 52 glycine [lysosome] + 19 histidine [lysosome] + 15 isoleucine [lysosome] + 65 leucine [lysosome] + 58 lysine [lysosome] + 10 methionine [lysosome] + 28 phenylalanine [lysosome] + 349 Pi [lysosome] + 32 proline [lysosome] + 41 serine [lysosome] + 30 threonine [lysosome] + 8 tryptophan [lysosome] + 26 tyrosine [lysosome] + 48 valine [lysosome]

928. (arm)
   apoE + 158 ATP + 158 H2O → pmet_HMR_5282  (lysosome)

929. (No1)
   1.56318e-07 prot_P10619 [peroxisome] + pmet_HMR_5282 [lysosome] → 158 ADP [lysosome] + 39 alanine [lysosome] + 34 arginine [lysosome] + asparagine [lysosome] + 11 aspartate [lysosome] + 2 cysteine [lysosome] + 40 glutamate [lysosome] + 32 glutamine [lysosome] + 18 glycine [lysosome] + 2 histidine [lysosome] + 2 isoleucine [lysosome] + 41 leucine [lysosome] + 13 lysine [lysosome] + 8 methionine [lysosome] + 4 phenylalanine [lysosome] + 158 Pi [lysosome] + 8 proline [lysosome] + 14 serine [lysosome] + 12 threonine [lysosome] + 8 tryptophan [lysosome] + 4 tyrosine [lysosome] + 24 valine [lysosome]

930. (No2)
   2.77778e-06 prot_P08311 [peroxisome] + pmet_HMR_5282 [lysosome] → 158 ADP [lysosome] + 39 alanine [lysosome] + 34 arginine [lysosome] + asparagine [lysosome] + 11 aspartate [lysosome] + 2 cysteine [lysosome] + 40 glutamate [lysosome] + 32 glutamine [lysosome] + 18 glycine [lysosome] + 2 histidine [lysosome] + 2 isoleucine [lysosome] + 41 leucine [lysosome] + 13 lysine [lysosome] + 8 methionine [lysosome] + 4 phenylalanine [lysosome] + 158 Pi [lysosome] + 8 proline [lysosome] + 14 serine [lysosome] + 12 threonine [lysosome] + 8 tryptophan [lysosome] + 4 tyrosine [lysosome] + 24 valine [lysosome]

931. (No3)
   6.03865e-06 prot_Q99538 [peroxisome] + pmet_HMR_5282 [lysosome] → 158 ADP [lysosome] + 39 alanine [lysosome] + 34 arginine [lysosome] + asparagine [lysosome] + 11 aspartate [lysosome] + 2 cysteine [lysosome] + 40 glutamate [lysosome] + 32 glutamine [lysosome] + 18 glycine [lysosome] + 2 histidine [lysosome] + 2 isoleucine [lysosome] + 41 leucine [lysosome] + 13 lysine [lysosome] + 8 methionine [lysosome] + 4 phenylalanine [lysosome] + 158 Pi [lysosome] + 8 proline [lysosome] + 14 serine [lysosome] + 12 threonine [lysosome] + 8 tryptophan [lysosome] + 4 tyrosine [lysosome] + 24 valine [lysosome]

932. (No4)
   4.56871e-05 prot_Q9UBR2 [peroxisome] + pmet_HMR_5282 [lysosome] → 158 ADP [lysosome] + 39 alanine [lysosome] + 34 arginine [lysosome] + asparagine [lysosome] + 11 aspartate [lysosome] + 2 cysteine [lysosome] + 40 glutamate [lysosome] + 32 glutamine [lysosome] + 18 glycine [lysosome] + 2 histidine [lysosome] + 2 isoleucine [lysosome] + 41 leucine [lysosome] + 13 lysine [lysosome] + 8 methionine [lysosome] + 4 phenylalanine [lysosome] + 158 Pi [lysosome] + 8 proline [lysosome] + 14 serine [lysosome] + 12 threonine [lysosome] + 8 tryptophan [lysosome] + 4 tyrosine [lysosome] + 24 valine [lysosome]

933. (No5)
   0.000109794 prot_P09668 [peroxisome] + pmet_HMR_5282 [lysosome] → 158 ADP [lysosome] + 39 alanine [lysosome] + 34 arginine [lysosome] + asparagine [lysosome] + 11 aspartate [lysosome] + 2 cysteine [lysosome] + 40 glutamate [lysosome] + 32 glutamine [lysosome] + 18 glycine [lysosome] + 2 histidine [lysosome] + 2 isoleucine [lysosome] + 41 leucine [lysosome] + 13 lysine [lysosome] + 8 methionine [lysosome] + 4 phenylalanine [lysosome] + 158 Pi [lysosome] + 8 proline [lysosome] + 14 serine [lysosome] + 12 threonine [lysosome] + 8 tryptophan [lysosome] + 4 tyrosine [lysosome] + 24 valine [lysosome]

934. (No6)
   1.02881e-05 prot_P53634 [peroxisome] + pmet_HMR_5282 [lysosome] → 158 ADP [lysosome] + 39 alanine [lysosome] + 34 arginine [lysosome] + asparagine [lysosome] + 11 aspartate [lysosome] + 2 cysteine [lysosome] + 40 glutamate [lysosome] + 32 glutamine [lysosome] + 18 glycine [lysosome] + 2 histidine [lysosome] + 2 isoleucine [lysosome] + 41 leucine [lysosome] + 13 lysine [lysosome] + 8 methionine [lysosome] + 4 phenylalanine [lysosome] + 158 Pi [lysosome] + 8 proline [lysosome] + 14 serine [lysosome] + 12 threonine [lysosome] + 8 tryptophan [lysosome] + 4 tyrosine [lysosome] + 24 valine [lysosome]

935. (No7)
   8.84643e-06 prot_P07339 [peroxisome] + pmet_HMR_5282 [lysosome] → 158 ADP [lysosome] + 39 alanine [lysosome] + 34 arginine [lysosome] + asparagine [lysosome] + 11 aspartate [lysosome] + 2 cysteine [lysosome] + 40 glutamate [lysosome] + 32 glutamine [lysosome] + 18 glycine [lysosome] + 2 histidine [lysosome] + 2 isoleucine [lysosome] + 41 leucine [lysosome] + 13 lysine [lysosome] + 8 methionine [lysosome] + 4 phenylalanine [lysosome] + 158 Pi [lysosome] + 8 proline [lysosome] + 14 serine [lysosome] + 12 threonine [lysosome] + 8 tryptophan [lysosome] + 4 tyrosine [lysosome] + 24 valine [lysosome]

936. (No8)
   7.71605e-07 prot_O96009 [peroxisome] + pmet_HMR_5282 [lysosome] → 158 ADP [lysosome] + 39 alanine [lysosome] + 34 arginine [lysosome] + asparagine [lysosome] + 11 aspartate [lysosome] + 2 cysteine [lysosome] + 40 glutamate [lysosome] + 32 glutamine [lysosome] + 18 glycine [lysosome] + 2 histidine [lysosome] + 2 isoleucine [lysosome] + 41 leucine [lysosome] + 13 lysine [lysosome] + 8 methionine [lysosome] + 4 phenylalanine [lysosome] + 158 Pi [lysosome] + 8 proline [lysosome] + 14 serine [lysosome] + 12 threonine [lysosome] + 8 tryptophan [lysosome] + 4 tyrosine [lysosome] + 24 valine [lysosome]

937. (No9)
   5.55556e-06 prot_P07711 [peroxisome] + pmet_HMR_5282 [lysosome] → 158 ADP [lysosome] + 39 alanine [lysosome] + 34 arginine [lysosome] + asparagine [lysosome] + 11 aspartate [lysosome] + 2 cysteine [lysosome] + 40 glutamate [lysosome] + 32 glutamine [lysosome] + 18 glycine [lysosome] + 2 histidine [lysosome] + 2 isoleucine [lysosome] + 41 leucine [lysosome] + 13 lysine [lysosome] + 8 methionine [lysosome] + 4 phenylalanine [lysosome] + 158 Pi [lysosome] + 8 proline [lysosome] + 14 serine [lysosome] + 12 threonine [lysosome] + 8 tryptophan [lysosome] + 4 tyrosine [lysosome] + 24 valine [lysosome]

938. (No10)
   1.78063e-06 prot_O60911 [peroxisome] + pmet_HMR_5282 [lysosome] → 158 ADP [lysosome] + 39 alanine [lysosome] + 34 arginine [lysosome] + asparagine [lysosome] + 11 aspartate [lysosome] + 2 cysteine [lysosome] + 40 glutamate [lysosome] + 32 glutamine [lysosome] + 18 glycine [lysosome] + 2 histidine [lysosome] + 2 isoleucine [lysosome] + 41 leucine [lysosome] + 13 lysine [lysosome] + 8 methionine [lysosome] + 4 phenylalanine [lysosome] + 158 Pi [lysosome] + 8 proline [lysosome] + 14 serine [lysosome] + 12 threonine [lysosome] + 8 tryptophan [lysosome] + 4 tyrosine [lysosome] + 24 valine [lysosome]

939. (No11)
   3.0525e-06 prot_P43235 [peroxisome] + pmet_HMR_5282 [lysosome] → 158 ADP [lysosome] + 39 alanine [lysosome] + 34 arginine [lysosome] + asparagine [lysosome] + 11 aspartate [lysosome] + 2 cysteine [lysosome] + 40 glutamate [lysosome] + 32 glutamine [lysosome] + 18 glycine [lysosome] + 2 histidine [lysosome] + 2 isoleucine [lysosome] + 41 leucine [lysosome] + 13 lysine [lysosome] + 8 methionine [lysosome] + 4 phenylalanine [lysosome] + 158 Pi [lysosome] + 8 proline [lysosome] + 14 serine [lysosome] + 12 threonine [lysosome] + 8 tryptophan [lysosome] + 4 tyrosine [lysosome] + 24 valine [lysosome]

940. (No12)
   6.31313e-06 prot_P25774 [peroxisome] + pmet_HMR_5282 [lysosome] → 158 ADP [lysosome] + 39 alanine [lysosome] + 34 arginine [lysosome] + asparagine [lysosome] + 11 aspartate [lysosome] + 2 cysteine [lysosome] + 40 glutamate [lysosome] + 32 glutamine [lysosome] + 18 glycine [lysosome] + 2 histidine [lysosome] + 2 isoleucine [lysosome] + 41 leucine [lysosome] + 13 lysine [lysosome] + 8 methionine [lysosome] + 4 phenylalanine [lysosome] + 158 Pi [lysosome] + 8 proline [lysosome] + 14 serine [lysosome] + 12 threonine [lysosome] + 8 tryptophan [lysosome] + 4 tyrosine [lysosome] + 24 valine [lysosome]

941. (No13)
   7.63126e-07 prot_P07858 [peroxisome] + pmet_HMR_5282 [lysosome] → 158 ADP [lysosome] + 39 alanine [lysosome] + 34 arginine [lysosome] + asparagine [lysosome] + 11 aspartate [lysosome] + 2 cysteine [lysosome] + 40 glutamate [lysosome] + 32 glutamine [lysosome] + 18 glycine [lysosome] + 2 histidine [lysosome] + 2 isoleucine [lysosome] + 41 leucine [lysosome] + 13 lysine [lysosome] + 8 methionine [lysosome] + 4 phenylalanine [lysosome] + 158 Pi [lysosome] + 8 proline [lysosome] + 14 serine [lysosome] + 12 threonine [lysosome] + 8 tryptophan [lysosome] + 4 tyrosine [lysosome] + 24 valine [lysosome]

942. (No14)
   6.66773e-06 prot_Q5IS74 [peroxisome] + pmet_HMR_5282 [lysosome] → 158 ADP [lysosome] + 39 alanine [lysosome] + 34 arginine [lysosome] + asparagine [lysosome] + 11 aspartate [lysosome] + 2 cysteine [lysosome] + 40 glutamate [lysosome] + 32 glutamine [lysosome] + 18 glycine [lysosome] + 2 histidine [lysosome] + 2 isoleucine [lysosome] + 41 leucine [lysosome] + 13 lysine [lysosome] + 8 methionine [lysosome] + 4 phenylalanine [lysosome] + 158 Pi [lysosome] + 8 proline [lysosome] + 14 serine [lysosome] + 12 threonine [lysosome] + 8 tryptophan [lysosome] + 4 tyrosine [lysosome] + 24 valine [lysosome]

943. (No15)
   7.63126e-07 prot_P56202 [peroxisome] + pmet_HMR_5282 [lysosome] → 158 ADP [lysosome] + 39 alanine [lysosome] + 34 arginine [lysosome] + asparagine [lysosome] + 11 aspartate [lysosome] + 2 cysteine [lysosome] + 40 glutamate [lysosome] + 32 glutamine [lysosome] + 18 glycine [lysosome] + 2 histidine [lysosome] + 2 isoleucine [lysosome] + 41 leucine [lysosome] + 13 lysine [lysosome] + 8 methionine [lysosome] + 4 phenylalanine [lysosome] + 158 Pi [lysosome] + 8 proline [lysosome] + 14 serine [lysosome] + 12 threonine [lysosome] + 8 tryptophan [lysosome] + 4 tyrosine [lysosome] + 24 valine [lysosome]

944. (No16)
   9.57854e-05 prot_Q9UBX1 [peroxisome] + pmet_HMR_5282 [lysosome] → 158 ADP [lysosome] + 39 alanine [lysosome] + 34 arginine [lysosome] + asparagine [lysosome] + 11 aspartate [lysosome] + 2 cysteine [lysosome] + 40 glutamate [lysosome] + 32 glutamine [lysosome] + 18 glycine [lysosome] + 2 histidine [lysosome] + 2 isoleucine [lysosome] + 41 leucine [lysosome] + 13 lysine [lysosome] + 8 methionine [lysosome] + 4 phenylalanine [lysosome] + 158 Pi [lysosome] + 8 proline [lysosome] + 14 serine [lysosome] + 12 threonine [lysosome] + 8 tryptophan [lysosome] + 4 tyrosine [lysosome] + 24 valine [lysosome]

945. (No17)
   7.71605e-07 prot_P14091 [peroxisome] + pmet_HMR_5282 [lysosome] → 158 ADP [lysosome] + 39 alanine [lysosome] + 34 arginine [lysosome] + asparagine [lysosome] + 11 aspartate [lysosome] + 2 cysteine [lysosome] + 40 glutamate [lysosome] + 32 glutamine [lysosome] + 18 glycine [lysosome] + 2 histidine [lysosome] + 2 isoleucine [lysosome] + 41 leucine [lysosome] + 13 lysine [lysosome] + 8 methionine [lysosome] + 4 phenylalanine [lysosome] + 158 Pi [lysosome] + 8 proline [lysosome] + 14 serine [lysosome] + 12 threonine [lysosome] + 8 tryptophan [lysosome] + 4 tyrosine [lysosome] + 24 valine [lysosome]

946. (arm)
   apoA1 + 133 ATP + 133 H2O → pmet_HMR_5284  (lysosome)

947. (No1)
   1.56318e-07 prot_P10619 [peroxisome] + pmet_HMR_5284 [lysosome] → 133 ADP [lysosome] + 23 alanine [lysosome] + 17 arginine [lysosome] + 5 asparagine [lysosome] + 16 aspartate [lysosome] + 30 glutamate [lysosome] + 19 glutamine [lysosome] + 11 glycine [lysosome] + 6 histidine [lysosome] + 41 leucine [lysosome] + 22 lysine [lysosome] + 4 methionine [lysosome] + 8 phenylalanine [lysosome] + 133 Pi [lysosome] + 10 proline [lysosome] + 16 serine [lysosome] + 12 threonine [lysosome] + 5 tryptophan [lysosome] + 7 tyrosine [lysosome] + 15 valine [lysosome]

948. (No2)
   2.77778e-06 prot_P08311 [peroxisome] + pmet_HMR_5284 [lysosome] → 133 ADP [lysosome] + 23 alanine [lysosome] + 17 arginine [lysosome] + 5 asparagine [lysosome] + 16 aspartate [lysosome] + 30 glutamate [lysosome] + 19 glutamine [lysosome] + 11 glycine [lysosome] + 6 histidine [lysosome] + 41 leucine [lysosome] + 22 lysine [lysosome] + 4 methionine [lysosome] + 8 phenylalanine [lysosome] + 133 Pi [lysosome] + 10 proline [lysosome] + 16 serine [lysosome] + 12 threonine [lysosome] + 5 tryptophan [lysosome] + 7 tyrosine [lysosome] + 15 valine [lysosome]

949. (No3)
   6.03865e-06 prot_Q99538 [peroxisome] + pmet_HMR_5284 [lysosome] → 133 ADP [lysosome] + 23 alanine [lysosome] + 17 arginine [lysosome] + 5 asparagine [lysosome] + 16 aspartate [lysosome] + 30 glutamate [lysosome] + 19 glutamine [lysosome] + 11 glycine [lysosome] + 6 histidine [lysosome] + 41 leucine [lysosome] + 22 lysine [lysosome] + 4 methionine [lysosome] + 8 phenylalanine [lysosome] + 133 Pi [lysosome] + 10 proline [lysosome] + 16 serine [lysosome] + 12 threonine [lysosome] + 5 tryptophan [lysosome] + 7 tyrosine [lysosome] + 15 valine [lysosome]

950. (No4)
   4.56871e-05 prot_Q9UBR2 [peroxisome] + pmet_HMR_5284 [lysosome] → 133 ADP [lysosome] + 23 alanine [lysosome] + 17 arginine [lysosome] + 5 asparagine [lysosome] + 16 aspartate [lysosome] + 30 glutamate [lysosome] + 19 glutamine [lysosome] + 11 glycine [lysosome] + 6 histidine [lysosome] + 41 leucine [lysosome] + 22 lysine [lysosome] + 4 methionine [lysosome] + 8 phenylalanine [lysosome] + 133 Pi [lysosome] + 10 proline [lysosome] + 16 serine [lysosome] + 12 threonine [lysosome] + 5 tryptophan [lysosome] + 7 tyrosine [lysosome] + 15 valine [lysosome]

951. (No5)
   0.000109794 prot_P09668 [peroxisome] + pmet_HMR_5284 [lysosome] → 133 ADP [lysosome] + 23 alanine [lysosome] + 17 arginine [lysosome] + 5 asparagine [lysosome] + 16 aspartate [lysosome] + 30 glutamate [lysosome] + 19 glutamine [lysosome] + 11 glycine [lysosome] + 6 histidine [lysosome] + 41 leucine [lysosome] + 22 lysine [lysosome] + 4 methionine [lysosome] + 8 phenylalanine [lysosome] + 133 Pi [lysosome] + 10 proline [lysosome] + 16 serine [lysosome] + 12 threonine [lysosome] + 5 tryptophan [lysosome] + 7 tyrosine [lysosome] + 15 valine [lysosome]

952. (No6)
   1.02881e-05 prot_P53634 [peroxisome] + pmet_HMR_5284 [lysosome] → 133 ADP [lysosome] + 23 alanine [lysosome] + 17 arginine [lysosome] + 5 asparagine [lysosome] + 16 aspartate [lysosome] + 30 glutamate [lysosome] + 19 glutamine [lysosome] + 11 glycine [lysosome] + 6 histidine [lysosome] + 41 leucine [lysosome] + 22 lysine [lysosome] + 4 methionine [lysosome] + 8 phenylalanine [lysosome] + 133 Pi [lysosome] + 10 proline [lysosome] + 16 serine [lysosome] + 12 threonine [lysosome] + 5 tryptophan [lysosome] + 7 tyrosine [lysosome] + 15 valine [lysosome]

953. (No7)
   8.84643e-06 prot_P07339 [peroxisome] + pmet_HMR_5284 [lysosome] → 133 ADP [lysosome] + 23 alanine [lysosome] + 17 arginine [lysosome] + 5 asparagine [lysosome] + 16 aspartate [lysosome] + 30 glutamate [lysosome] + 19 glutamine [lysosome] + 11 glycine [lysosome] + 6 histidine [lysosome] + 41 leucine [lysosome] + 22 lysine [lysosome] + 4 methionine [lysosome] + 8 phenylalanine [lysosome] + 133 Pi [lysosome] + 10 proline [lysosome] + 16 serine [lysosome] + 12 threonine [lysosome] + 5 tryptophan [lysosome] + 7 tyrosine [lysosome] + 15 valine [lysosome]

954. (No8)
   7.71605e-07 prot_O96009 [peroxisome] + pmet_HMR_5284 [lysosome] → 133 ADP [lysosome] + 23 alanine [lysosome] + 17 arginine [lysosome] + 5 asparagine [lysosome] + 16 aspartate [lysosome] + 30 glutamate [lysosome] + 19 glutamine [lysosome] + 11 glycine [lysosome] + 6 histidine [lysosome] + 41 leucine [lysosome] + 22 lysine [lysosome] + 4 methionine [lysosome] + 8 phenylalanine [lysosome] + 133 Pi [lysosome] + 10 proline [lysosome] + 16 serine [lysosome] + 12 threonine [lysosome] + 5 tryptophan [lysosome] + 7 tyrosine [lysosome] + 15 valine [lysosome]

955. (No9)
   5.55556e-06 prot_P07711 [peroxisome] + pmet_HMR_5284 [lysosome] → 133 ADP [lysosome] + 23 alanine [lysosome] + 17 arginine [lysosome] + 5 asparagine [lysosome] + 16 aspartate [lysosome] + 30 glutamate [lysosome] + 19 glutamine [lysosome] + 11 glycine [lysosome] + 6 histidine [lysosome] + 41 leucine [lysosome] + 22 lysine [lysosome] + 4 methionine [lysosome] + 8 phenylalanine [lysosome] + 133 Pi [lysosome] + 10 proline [lysosome] + 16 serine [lysosome] + 12 threonine [lysosome] + 5 tryptophan [lysosome] + 7 tyrosine [lysosome] + 15 valine [lysosome]

956. (No10)
   1.78063e-06 prot_O60911 [peroxisome] + pmet_HMR_5284 [lysosome] → 133 ADP [lysosome] + 23 alanine [lysosome] + 17 arginine [lysosome] + 5 asparagine [lysosome] + 16 aspartate [lysosome] + 30 glutamate [lysosome] + 19 glutamine [lysosome] + 11 glycine [lysosome] + 6 histidine [lysosome] + 41 leucine [lysosome] + 22 lysine [lysosome] + 4 methionine [lysosome] + 8 phenylalanine [lysosome] + 133 Pi [lysosome] + 10 proline [lysosome] + 16 serine [lysosome] + 12 threonine [lysosome] + 5 tryptophan [lysosome] + 7 tyrosine [lysosome] + 15 valine [lysosome]

957. (No11)
   3.0525e-06 prot_P43235 [peroxisome] + pmet_HMR_5284 [lysosome] → 133 ADP [lysosome] + 23 alanine [lysosome] + 17 arginine [lysosome] + 5 asparagine [lysosome] + 16 aspartate [lysosome] + 30 glutamate [lysosome] + 19 glutamine [lysosome] + 11 glycine [lysosome] + 6 histidine [lysosome] + 41 leucine [lysosome] + 22 lysine [lysosome] + 4 methionine [lysosome] + 8 phenylalanine [lysosome] + 133 Pi [lysosome] + 10 proline [lysosome] + 16 serine [lysosome] + 12 threonine [lysosome] + 5 tryptophan [lysosome] + 7 tyrosine [lysosome] + 15 valine [lysosome]

958. (No12)
   6.31313e-06 prot_P25774 [peroxisome] + pmet_HMR_5284 [lysosome] → 133 ADP [lysosome] + 23 alanine [lysosome] + 17 arginine [lysosome] + 5 asparagine [lysosome] + 16 aspartate [lysosome] + 30 glutamate [lysosome] + 19 glutamine [lysosome] + 11 glycine [lysosome] + 6 histidine [lysosome] + 41 leucine [lysosome] + 22 lysine [lysosome] + 4 methionine [lysosome] + 8 phenylalanine [lysosome] + 133 Pi [lysosome] + 10 proline [lysosome] + 16 serine [lysosome] + 12 threonine [lysosome] + 5 tryptophan [lysosome] + 7 tyrosine [lysosome] + 15 valine [lysosome]

959. (No13)
   7.63126e-07 prot_P07858 [peroxisome] + pmet_HMR_5284 [lysosome] → 133 ADP [lysosome] + 23 alanine [lysosome] + 17 arginine [lysosome] + 5 asparagine [lysosome] + 16 aspartate [lysosome] + 30 glutamate [lysosome] + 19 glutamine [lysosome] + 11 glycine [lysosome] + 6 histidine [lysosome] + 41 leucine [lysosome] + 22 lysine [lysosome] + 4 methionine [lysosome] + 8 phenylalanine [lysosome] + 133 Pi [lysosome] + 10 proline [lysosome] + 16 serine [lysosome] + 12 threonine [lysosome] + 5 tryptophan [lysosome] + 7 tyrosine [lysosome] + 15 valine [lysosome]

960. (No14)
   6.66773e-06 prot_Q5IS74 [peroxisome] + pmet_HMR_5284 [lysosome] → 133 ADP [lysosome] + 23 alanine [lysosome] + 17 arginine [lysosome] + 5 asparagine [lysosome] + 16 aspartate [lysosome] + 30 glutamate [lysosome] + 19 glutamine [lysosome] + 11 glycine [lysosome] + 6 histidine [lysosome] + 41 leucine [lysosome] + 22 lysine [lysosome] + 4 methionine [lysosome] + 8 phenylalanine [lysosome] + 133 Pi [lysosome] + 10 proline [lysosome] + 16 serine [lysosome] + 12 threonine [lysosome] + 5 tryptophan [lysosome] + 7 tyrosine [lysosome] + 15 valine [lysosome]

961. (No15)
   7.63126e-07 prot_P56202 [peroxisome] + pmet_HMR_5284 [lysosome] → 133 ADP [lysosome] + 23 alanine [lysosome] + 17 arginine [lysosome] + 5 asparagine [lysosome] + 16 aspartate [lysosome] + 30 glutamate [lysosome] + 19 glutamine [lysosome] + 11 glycine [lysosome] + 6 histidine [lysosome] + 41 leucine [lysosome] + 22 lysine [lysosome] + 4 methionine [lysosome] + 8 phenylalanine [lysosome] + 133 Pi [lysosome] + 10 proline [lysosome] + 16 serine [lysosome] + 12 threonine [lysosome] + 5 tryptophan [lysosome] + 7 tyrosine [lysosome] + 15 valine [lysosome]

962. (No16)
   9.57854e-05 prot_Q9UBX1 [peroxisome] + pmet_HMR_5284 [lysosome] → 133 ADP [lysosome] + 23 alanine [lysosome] + 17 arginine [lysosome] + 5 asparagine [lysosome] + 16 aspartate [lysosome] + 30 glutamate [lysosome] + 19 glutamine [lysosome] + 11 glycine [lysosome] + 6 histidine [lysosome] + 41 leucine [lysosome] + 22 lysine [lysosome] + 4 methionine [lysosome] + 8 phenylalanine [lysosome] + 133 Pi [lysosome] + 10 proline [lysosome] + 16 serine [lysosome] + 12 threonine [lysosome] + 5 tryptophan [lysosome] + 7 tyrosine [lysosome] + 15 valine [lysosome]

963. (No17)
   7.71605e-07 prot_P14091 [peroxisome] + pmet_HMR_5284 [lysosome] → 133 ADP [lysosome] + 23 alanine [lysosome] + 17 arginine [lysosome] + 5 asparagine [lysosome] + 16 aspartate [lysosome] + 30 glutamate [lysosome] + 19 glutamine [lysosome] + 11 glycine [lysosome] + 6 histidine [lysosome] + 41 leucine [lysosome] + 22 lysine [lysosome] + 4 methionine [lysosome] + 8 phenylalanine [lysosome] + 133 Pi [lysosome] + 10 proline [lysosome] + 16 serine [lysosome] + 12 threonine [lysosome] + 5 tryptophan [lysosome] + 7 tyrosine [lysosome] + 15 valine [lysosome]

964. (arm)
   142 ATP + 142 H2O + STAR → pmet_HMR_5285  (lysosome)

965. (No1)
   1.56318e-07 prot_P10619 [peroxisome] + pmet_HMR_5285 [lysosome] → 142 ADP [lysosome] + 21 alanine [lysosome] + 20 arginine [lysosome] + 11 asparagine [lysosome] + 10 aspartate [lysosome] + 5 cysteine [lysosome] + 22 glutamate [lysosome] + 17 glutamine [lysosome] + 21 glycine [lysosome] + 6 histidine [lysosome] + 10 isoleucine [lysosome] + 31 leucine [lysosome] + 19 lysine [lysosome] + 12 methionine [lysosome] + 6 phenylalanine [lysosome] + 142 Pi [lysosome] + 12 proline [lysosome] + 20 serine [lysosome] + 12 threonine [lysosome] + 5 tryptophan [lysosome] + 4 tyrosine [lysosome] + 21 valine [lysosome]

966. (No2)
   2.77778e-06 prot_P08311 [peroxisome] + pmet_HMR_5285 [lysosome] → 142 ADP [lysosome] + 21 alanine [lysosome] + 20 arginine [lysosome] + 11 asparagine [lysosome] + 10 aspartate [lysosome] + 5 cysteine [lysosome] + 22 glutamate [lysosome] + 17 glutamine [lysosome] + 21 glycine [lysosome] + 6 histidine [lysosome] + 10 isoleucine [lysosome] + 31 leucine [lysosome] + 19 lysine [lysosome] + 12 methionine [lysosome] + 6 phenylalanine [lysosome] + 142 Pi [lysosome] + 12 proline [lysosome] + 20 serine [lysosome] + 12 threonine [lysosome] + 5 tryptophan [lysosome] + 4 tyrosine [lysosome] + 21 valine [lysosome]

967. (No3)
   6.03865e-06 prot_Q99538 [peroxisome] + pmet_HMR_5285 [lysosome] → 142 ADP [lysosome] + 21 alanine [lysosome] + 20 arginine [lysosome] + 11 asparagine [lysosome] + 10 aspartate [lysosome] + 5 cysteine [lysosome] + 22 glutamate [lysosome] + 17 glutamine [lysosome] + 21 glycine [lysosome] + 6 histidine [lysosome] + 10 isoleucine [lysosome] + 31 leucine [lysosome] + 19 lysine [lysosome] + 12 methionine [lysosome] + 6 phenylalanine [lysosome] + 142 Pi [lysosome] + 12 proline [lysosome] + 20 serine [lysosome] + 12 threonine [lysosome] + 5 tryptophan [lysosome] + 4 tyrosine [lysosome] + 21 valine [lysosome]

968. (No4)
   4.56871e-05 prot_Q9UBR2 [peroxisome] + pmet_HMR_5285 [lysosome] → 142 ADP [lysosome] + 21 alanine [lysosome] + 20 arginine [lysosome] + 11 asparagine [lysosome] + 10 aspartate [lysosome] + 5 cysteine [lysosome] + 22 glutamate [lysosome] + 17 glutamine [lysosome] + 21 glycine [lysosome] + 6 histidine [lysosome] + 10 isoleucine [lysosome] + 31 leucine [lysosome] + 19 lysine [lysosome] + 12 methionine [lysosome] + 6 phenylalanine [lysosome] + 142 Pi [lysosome] + 12 proline [lysosome] + 20 serine [lysosome] + 12 threonine [lysosome] + 5 tryptophan [lysosome] + 4 tyrosine [lysosome] + 21 valine [lysosome]

969. (No5)
   0.000109794 prot_P09668 [peroxisome] + pmet_HMR_5285 [lysosome] → 142 ADP [lysosome] + 21 alanine [lysosome] + 20 arginine [lysosome] + 11 asparagine [lysosome] + 10 aspartate [lysosome] + 5 cysteine [lysosome] + 22 glutamate [lysosome] + 17 glutamine [lysosome] + 21 glycine [lysosome] + 6 histidine [lysosome] + 10 isoleucine [lysosome] + 31 leucine [lysosome] + 19 lysine [lysosome] + 12 methionine [lysosome] + 6 phenylalanine [lysosome] + 142 Pi [lysosome] + 12 proline [lysosome] + 20 serine [lysosome] + 12 threonine [lysosome] + 5 tryptophan [lysosome] + 4 tyrosine [lysosome] + 21 valine [lysosome]

970. (No6)
   1.02881e-05 prot_P53634 [peroxisome] + pmet_HMR_5285 [lysosome] → 142 ADP [lysosome] + 21 alanine [lysosome] + 20 arginine [lysosome] + 11 asparagine [lysosome] + 10 aspartate [lysosome] + 5 cysteine [lysosome] + 22 glutamate [lysosome] + 17 glutamine [lysosome] + 21 glycine [lysosome] + 6 histidine [lysosome] + 10 isoleucine [lysosome] + 31 leucine [lysosome] + 19 lysine [lysosome] + 12 methionine [lysosome] + 6 phenylalanine [lysosome] + 142 Pi [lysosome] + 12 proline [lysosome] + 20 serine [lysosome] + 12 threonine [lysosome] + 5 tryptophan [lysosome] + 4 tyrosine [lysosome] + 21 valine [lysosome]

971. (No7)
   8.84643e-06 prot_P07339 [peroxisome] + pmet_HMR_5285 [lysosome] → 142 ADP [lysosome] + 21 alanine [lysosome] + 20 arginine [lysosome] + 11 asparagine [lysosome] + 10 aspartate [lysosome] + 5 cysteine [lysosome] + 22 glutamate [lysosome] + 17 glutamine [lysosome] + 21 glycine [lysosome] + 6 histidine [lysosome] + 10 isoleucine [lysosome] + 31 leucine [lysosome] + 19 lysine [lysosome] + 12 methionine [lysosome] + 6 phenylalanine [lysosome] + 142 Pi [lysosome] + 12 proline [lysosome] + 20 serine [lysosome] + 12 threonine [lysosome] + 5 tryptophan [lysosome] + 4 tyrosine [lysosome] + 21 valine [lysosome]

972. (No8)
   7.71605e-07 prot_O96009 [peroxisome] + pmet_HMR_5285 [lysosome] → 142 ADP [lysosome] + 21 alanine [lysosome] + 20 arginine [lysosome] + 11 asparagine [lysosome] + 10 aspartate [lysosome] + 5 cysteine [lysosome] + 22 glutamate [lysosome] + 17 glutamine [lysosome] + 21 glycine [lysosome] + 6 histidine [lysosome] + 10 isoleucine [lysosome] + 31 leucine [lysosome] + 19 lysine [lysosome] + 12 methionine [lysosome] + 6 phenylalanine [lysosome] + 142 Pi [lysosome] + 12 proline [lysosome] + 20 serine [lysosome] + 12 threonine [lysosome] + 5 tryptophan [lysosome] + 4 tyrosine [lysosome] + 21 valine [lysosome]

973. (No9)
   5.55556e-06 prot_P07711 [peroxisome] + pmet_HMR_5285 [lysosome] → 142 ADP [lysosome] + 21 alanine [lysosome] + 20 arginine [lysosome] + 11 asparagine [lysosome] + 10 aspartate [lysosome] + 5 cysteine [lysosome] + 22 glutamate [lysosome] + 17 glutamine [lysosome] + 21 glycine [lysosome] + 6 histidine [lysosome] + 10 isoleucine [lysosome] + 31 leucine [lysosome] + 19 lysine [lysosome] + 12 methionine [lysosome] + 6 phenylalanine [lysosome] + 142 Pi [lysosome] + 12 proline [lysosome] + 20 serine [lysosome] + 12 threonine [lysosome] + 5 tryptophan [lysosome] + 4 tyrosine [lysosome] + 21 valine [lysosome]